Pathway: Nucleotide metabolism - Desulfohalobium retbaense
KEGG pathway drt01232
Organism: Desulfohalobium retbaense (Prokaryotes > Bacteria > Thermodesulfobacteriota > Desulfohalobium)
Derived from the reference map by orthology, which does not show that the pathway is active here.
Class: Pathway map

Guanine ribonucleotide biosynthesis, IMP => GDP,GTP (module M00050, complete in this genome):
(1) IMP => Xanthosine 5'-phosphate. IMP + NAD+ + H2O <=> Xanthosine 5'-phosphate + NADH + H+ (R01130, EC 1.1.1.205). Catalysed by IMP dehydrogenase: Dret_0988.
(2) Xanthosine 5'-phosphate => GMP. ATP + Xanthosine 5'-phosphate + Ammonia <=> AMP + Diphosphate + GMP (R01230, EC 6.3.5.2). Catalysed by GMP synthase (glutamine-hydrolysing): Dret_0989. Alternatively: ATP + Xanthosine 5'-phosphate + L-Glutamine + H2O <=> AMP + Diphosphate + GMP + L-Glutamate (R01231, EC 6.3.5.2). Catalysed by GMP synthase (glutamine-hydrolysing): Dret_0989.
(3) GMP <=> GDP. ATP + GMP <=> ADP + GDP (R00332, EC 2.7.4.8). Catalysed by guanylate kinase: Dret_0294.
(4) GDP <=> GTP. ATP + GDP <=> ADP + GTP (R00330, EC 2.7.4.6). Catalysed by nucleoside-diphosphate kinase: Dret_2164.

Pyrimidine ribonucleotide biosynthesis, UMP => UDP/UTP,CDP/CTP (module M00052, complete in this genome):
(1) UMP <=> UDP. ATP + UMP <=> ADP + UDP (R00158, EC 2.7.4.22). Catalysed by uridylate kinase: Dret_1943.
(2) UDP <=> UTP. ATP + UDP <=> ADP + UTP (R00156, EC 2.7.4.6). Catalysed by nucleoside-diphosphate kinase: Dret_2164.
(3) UTP => CTP. ATP + UTP + Ammonia <=> ADP + Orthophosphate + CTP (R00571, EC 6.3.4.2). Catalysed by CTP synthase: Dret_1607. Alternatively: ATP + UTP + L-Glutamine + H2O <=> ADP + Orthophosphate + CTP + L-Glutamate (R00573, EC 6.3.4.2). Catalysed by CTP synthase: Dret_1607.
(4) CTP <=> CDP. ATP + CDP <=> ADP + CTP (R00570, EC 2.7.4.6). Catalysed by nucleoside-diphosphate kinase: Dret_2164.

Adenine ribonucleotide biosynthesis, IMP => ADP,ATP (module M00049, complete in this genome):
(1) IMP => N6-(1,2-Dicarboxyethyl)-AMP. GTP + IMP + L-Aspartate <=> GDP + Orthophosphate + N6-(1,2-Dicarboxyethyl)-AMP (R01135, EC 6.3.4.4). Catalysed by adenylosuccinate synthase: Dret_2289.
(2) N6-(1,2-Dicarboxyethyl)-AMP => AMP. N6-(1,2-Dicarboxyethyl)-AMP <=> Fumarate + AMP (R01083, EC 4.3.2.2). Catalysed by adenylosuccinate lyase: Dret_2464.
(3) AMP <=> ADP. ATP + AMP <=> 2 ADP (R00127, EC 2.7.4.3). Catalysed by adenylate kinase: Dret_1683.
(4) ADP <=> ATP. ATP + NDP <=> ADP + Nucleoside triphosphate (R00331, EC 2.7.4.6). Catalysed by nucleoside-diphosphate kinase: Dret_2164.

Deoxyribonucleotide biosynthesis, ADP/GDP/CDP/UDP => dATP/dGTP/dCTP/dUTP (module M00053, partly present):
(1) ADP => dADP. dADP + Thioredoxin disulfide + H2O <=> Thioredoxin + ADP (R02017, EC 1.17.4.1). Catalysed by ribonucleoside-diphosphate reductase alpha chain: Dret_0006.
(2) dADP <=> dATP. ATP + dADP <=> ADP + dATP (R01137, EC 2.7.4.6). Catalysed by nucleoside-diphosphate kinase: Dret_2164.
(3) New starting compound: GDP => dGDP. dGDP + Thioredoxin disulfide + H2O <=> GDP + Thioredoxin (R02019, EC 1.17.4.1). Catalysed by ribonucleoside-diphosphate reductase alpha chain: Dret_0006.
(4) dGDP <=> dGTP. ATP + dGDP <=> ADP + dGTP (R01857, EC 2.7.4.6). Catalysed by nucleoside-diphosphate kinase: Dret_2164.
(5) New starting compound: CDP => dCDP. dCDP + Thioredoxin disulfide + H2O <=> Thioredoxin + CDP (R02024, EC 1.17.4.1). Catalysed by ribonucleoside-diphosphate reductase alpha chain: Dret_0006.
(6) dCDP <=> dCTP. ATP + dCDP <=> ADP + dCTP (R02326, EC 2.7.4.6). Catalysed by nucleoside-diphosphate kinase: Dret_2164.
(7) New starting compound: UDP <=> dUDP. dUDP + Thioredoxin disulfide + H2O <=> Thioredoxin + UDP (R02018, EC 1.17.4.1). Catalysed by ribonucleoside-diphosphate reductase alpha chain: Dret_0006.
(8) dUDP <=> dUTP. ATP + dUDP <=> ADP + dUTP (R02331, EC 2.7.4.6). Catalysed by nucleoside-diphosphate kinase: Dret_2164.

Pyrimidine deoxyribonucleotide biosynthesis, UDP => dTTP (module M00938, partly present):
(1) UDP <=> dUDP. Reaction R02018 (Dret_0006), as in step 7 of module M00053.
(2) dUDP <=> dUTP. Reaction R02331 (Dret_2164), as in step 8 of module M00053.
(3) dUTP => dUMP. dUTP + H2O <=> dUMP + Diphosphate (R02100, EC 3.6.1.23). Catalysed by dUTP diphosphatase: Dret_2168.
(4) dUMP => dTMP. 5,10-Methylenetetrahydrofolate + dUMP + NADPH + H+ <=> Tetrahydrofolate + dTMP + NADP+ (R06613, EC 2.1.1.148). Catalysed by thymidylate synthase (FAD): Dret_1744.
(5) dTMP => dTDP. ATP + dTMP <=> ADP + dTDP (R02094, EC 2.7.4.9). Catalysed by dTMP kinase: Dret_1405.
(6) dTDP <=> dTTP. ATP + dTDP <=> ADP + dTTP (R02093, EC 2.7.4.6). Catalysed by nucleoside-diphosphate kinase: Dret_2164.

Adenine ribonucleotide degradation, AMP => Urate (module M00958, partly present):
(1) AMP => IMP. Reaction R00181. No gene is listed for this step.
(2) IMP => Inosine. IMP + H2O <=> Inosine + Orthophosphate (R01126, EC 3.1.3.5). Catalysed by 5'/3'-nucleotidase: Dret_1399.
(3) From the substrate of step 1: AMP => Adenosine. AMP + H2O <=> Adenosine + Orthophosphate (R00183, EC 3.1.3.5). Catalysed by 5'/3'-nucleotidase: Dret_1399.
(4) Adenosine => Inosine. Adenosine + H2O <=> Inosine + Ammonia (R01560, EC 3.5.4.4). Catalysed by purine-nucleoside/S-methyl-5'-thioadenosine phosphorylase / adenosine deaminase: Dret_1061.
(5) Inosine <=> Hypoxanthine. Inosine + Orthophosphate <=> Hypoxanthine + alpha-D-Ribose 1-phosphate (R01863, EC 2.4.2.1). Catalysed by purine-nucleoside phosphorylase: Dret_1119; purine-nucleoside/S-methyl-5'-thioadenosine phosphorylase / adenosine deaminase: Dret_1061.
(6) Hypoxanthine => Xanthine. Reaction R01768 or R01769. No gene is listed for this step.
(7) Xanthine => Urate. Reaction R02103 or R02107. No gene is listed for this step.

Guanine ribonucleotide degradation, GMP => Urate (module M00959, partly present):
(1) GMP => Guanosine. GMP + H2O <=> Guanosine + Orthophosphate (R01227, EC 3.1.3.5). Catalysed by 5'/3'-nucleotidase: Dret_1399.
(2) Guanosine <=> Guanine. Guanosine + Orthophosphate <=> Guanine + alpha-D-Ribose 1-phosphate (R02147, EC 2.4.2.1). Catalysed by purine-nucleoside phosphorylase: Dret_1119; purine-nucleoside/S-methyl-5'-thioadenosine phosphorylase / adenosine deaminase: Dret_1061.
(3) Guanine => Xanthine. Reaction R01676. No gene is listed for this step.
(4) Xanthine => Urate. Reaction R02103 or R02107. No gene is listed for this step.

Further reactions:
Hypoxanthine => IMP. IMP + Diphosphate <=> Hypoxanthine + 5-Phospho-alpha-D-ribose 1-diphosphate (R01132, EC 2.4.2.8). Catalysed by hypoxanthine phosphoribosyltransferase: Dret_0862.
dGMP => Deoxyguanosine. dGMP + H2O <=> Deoxyguanosine + Orthophosphate (R01968, EC 3.1.3.5). Catalysed by 5'/3'-nucleotidase: Dret_1399.
Deoxyguanosine <=> Guanine. Deoxyguanosine + Orthophosphate <=> Guanine + 2-Deoxy-D-ribose 1-phosphate (R01969, EC 2.4.2.1). Catalysed by purine-nucleoside phosphorylase: Dret_1119.
Guanine => GMP. GMP + Diphosphate <=> Guanine + 5-Phospho-alpha-D-ribose 1-diphosphate (R01229, EC 2.4.2.22, 2.4.2.8). Catalysed by hypoxanthine phosphoribosyltransferase: Dret_0862; xanthine phosphoribosyltransferase: Dret_0213.
dGMP <=> dGDP. ATP + dGMP <=> ADP + dGDP (R02090, EC 2.7.4.8). Catalysed by guanylate kinase: Dret_0294.
Uracil => UMP. UMP + Diphosphate <=> Uracil + 5-Phospho-alpha-D-ribose 1-diphosphate (R00966, EC 2.4.2.9). Catalysed by uracil phosphoribosyltransferase: Dret_0997; pyrimidine operon attenuation protein / uracil phosphoribosyltransferase: Dret_1875.
UMP => Uridine. UMP + H2O <=> Uridine + Orthophosphate (R00963, EC 3.1.3.5). Catalysed by 5'/3'-nucleotidase: Dret_1399.
CMP => Cytidine. CMP + H2O <=> Cytidine + Orthophosphate (R00511, EC 3.1.3.5). Catalysed by 5'/3'-nucleotidase: Dret_1399.
CMP <=> CDP. ATP + CMP <=> ADP + CDP (R00512, EC 2.7.4.25). Catalysed by CMP/dCMP kinase: Dret_2196.
dCMP => dUMP. dCMP + H2O <=> dUMP + Ammonia (R01663, EC 3.5.4.12). Catalysed by dCMP deaminase: Dret_1419.
dUMP => dUDP. ATP + dUMP <=> ADP + dUDP (R02098, EC 2.7.4.9). Catalysed by dTMP kinase: Dret_1405.
dUMP => Deoxyuridine. dUMP + H2O <=> Deoxyuridine + Orthophosphate (R02102, EC 3.1.3.5). Catalysed by 5'/3'-nucleotidase: Dret_1399.
dCMP => Deoxycytidine. dCMP + H2O <=> Deoxycytidine + Orthophosphate (R01664, EC 3.1.3.5). Catalysed by 5'/3'-nucleotidase: Dret_1399.
dCMP <=> dCDP. ATP + dCMP <=> ADP + dCDP (R01665, EC 2.7.4.25). Catalysed by CMP/dCMP kinase: Dret_2196.
dTMP => Thymidine. dTMP + H2O <=> Thymidine + Orthophosphate (R01569, EC 3.1.3.5). Catalysed by 5'/3'-nucleotidase: Dret_1399.
dTTP => dTMP. dTTP + H2O <=> dTMP + Diphosphate (R11323, EC 3.6.1.9, 3.6.1.-). Catalysed by nucleoside triphosphate diphosphatase: Dret_2195; nucleoside triphosphate pyrophosphatase: Dret_1581.
Adenosine <=> Adenine. Adenosine + Orthophosphate <=> Adenine + alpha-D-Ribose 1-phosphate (R01561, EC 2.4.2.1). Catalysed by purine-nucleoside phosphorylase: Dret_1119; purine-nucleoside/S-methyl-5'-thioadenosine phosphorylase / adenosine deaminase: Dret_1061.
Xanthine => Xanthosine 5'-phosphate. Xanthosine 5'-phosphate + Diphosphate <=> Xanthine + 5-Phospho-alpha-D-ribose 1-diphosphate (R02142, EC 2.4.2.22, 2.4.2.8). Catalysed by hypoxanthine phosphoribosyltransferase: Dret_0862; xanthine phosphoribosyltransferase: Dret_0213.
Xanthosine 5'-phosphate => Xanthosine. Xanthosine 5'-phosphate + H2O <=> Xanthosine + Orthophosphate (R02719, EC 3.1.3.5). Catalysed by 5'/3'-nucleotidase: Dret_1399.
Xanthosine <=> Xanthine. Xanthosine + Orthophosphate <=> Xanthine + alpha-D-Ribose 1-phosphate (R02297, EC 2.4.2.1). Catalysed by purine-nucleoside phosphorylase: Dret_1119.
ATP => AMP. ATP + H2O <=> AMP + Diphosphate (R00087, EC 3.6.1.9). Catalysed by nucleoside triphosphate diphosphatase: Dret_2195.
ATP => dATP. ATP + Formate <=> dATP + CO2 + H2O (R11634, EC 1.1.98.6). Catalysed by ribonucleoside-triphosphate reductase (formate): Dret_0068.
GTP => GMP. GTP + H2O <=> GMP + Diphosphate (R00426, EC 3.6.1.9). Catalysed by nucleoside triphosphate diphosphatase: Dret_2195.
GTP => dGTP. GTP + Formate <=> dGTP + CO2 + H2O (R11633, EC 1.1.98.6). Catalysed by ribonucleoside-triphosphate reductase (formate): Dret_0068.
UTP => UMP. UTP + H2O <=> UMP + Diphosphate (R00662, EC 3.6.1.9, 3.6.1.-). Catalysed by nucleoside triphosphate diphosphatase: Dret_2195; nucleoside triphosphate pyrophosphatase: Dret_1581.
UTP => dUTP. UTP + Formate <=> dUTP + CO2 + H2O (R11635, EC 1.1.98.6). Catalysed by ribonucleoside-triphosphate reductase (formate): Dret_0068.
CTP => CMP. CTP + H2O <=> CMP + Diphosphate (R00515, EC 3.6.1.9, 3.6.1.-). Catalysed by nucleoside triphosphate diphosphatase: Dret_2195; nucleoside triphosphate pyrophosphatase: Dret_1581.
CTP => dCTP. CTP + Formate <=> dCTP + CO2 + H2O (R11636, EC 1.1.98.6). Catalysed by ribonucleoside-triphosphate reductase (formate): Dret_0068.
XTP => Xanthosine 5'-phosphate. XTP + H2O <=> Xanthosine 5'-phosphate + Diphosphate (R02720, EC 3.6.1.66). Catalysed by XTP/dITP diphosphohydrolase: Dret_0144.
dIDP <=> dITP. ATP + dIDP <=> ADP + dITP (R03530, EC 2.7.4.6). Catalysed by nucleoside-diphosphate kinase: Dret_2164.
dITP => 2'-Deoxyinosine 5'-phosphate. dITP + H2O <=> 2'-Deoxyinosine 5'-phosphate + Diphosphate (R03531, EC 3.6.1.66). Catalysed by XTP/dITP diphosphohydrolase: Dret_0144.
2'-Deoxyinosine 5'-phosphate => Deoxyinosine. 2'-Deoxyinosine 5'-phosphate + H2O <=> Deoxyinosine + Orthophosphate (R12958, EC 3.1.3.5). Catalysed by 5'/3'-nucleotidase: Dret_1399.
Deoxyinosine <=> Hypoxanthine. Deoxyinosine + Orthophosphate <=> Hypoxanthine + 2-Deoxy-D-ribose 1-phosphate (R02748, EC 2.4.2.1). Catalysed by purine-nucleoside phosphorylase: Dret_1119.
IDP <=> ITP. ATP + IDP <=> ADP + ITP (R00722, EC 2.7.4.6). Catalysed by nucleoside-diphosphate kinase: Dret_2164.
dAMP <=> dADP. ATP + dAMP <=> ADP + dADP (R01547, EC 2.7.4.3). Catalysed by adenylate kinase: Dret_1683.
dAMP => Deoxyadenosine. dAMP + H2O <=> Deoxyadenosine + Orthophosphate (R02088, EC 3.1.3.5). Catalysed by 5'/3'-nucleotidase: Dret_1399.
Deoxyadenosine <=> Adenine. Deoxyadenosine + Orthophosphate <=> Adenine + 2-Deoxy-D-ribose 1-phosphate (R02557, EC 2.4.2.1). Catalysed by purine-nucleoside phosphorylase: Dret_1119.

Modules complete in this genome:
Adenine ribonucleotide biosynthesis, IMP => ADP,ATP (M00049)
Guanine ribonucleotide biosynthesis, IMP => GDP,GTP (M00050)
Pyrimidine ribonucleotide biosynthesis, UMP => UDP/UTP,CDP/CTP (M00052)
